Model Exported from COBRA Toolbox (emilpaulitz/PCM): Valine, leucine and isoleucine biosynthesis
Organism: an organism or community that the file does not name
36 reactions and 14 genes.

1. L-threonine ammonia-lyase (2-oxobutanoate-forming) (R00996), EC 4.3.1.19
   L-Threonine + 0.00838433 prot_G00654 → 2-Oxobutanoate + Ammonia  (chloroplast)
   Genes: ATTul_0_3G18830

2. (2R,3S)-3-methylmalate:NAD+ oxidoreductase (R00994_EXP_1), EC 1.1.1.85
   NADH + 2 H+, proton + 2-Oxobutanoate + CO2, carbon dioxide + 1.34583 prot_Q9SA14 → D-erythro-3-Methylmalate + NAD+  (chloroplast)
   Genes: At1g31180

3. (2R,3S)-3-methylmalate:NAD+ oxidoreductase (reversible) (R00994_REV_EXP_1), EC 1.1.1.85
   D-erythro-3-Methylmalate + NAD+ + 1.34583 prot_Q9SA14 → NADH + 2 H+, proton + 2-Oxobutanoate + CO2, carbon dioxide  (chloroplast)
   Genes: At1g31180

4. AL synthase (ALS1_h), EC 2.2.1.6, 1.2.4.1
   Pyruvate + ThPP, Thiamine pyrophosphate + H+, proton + 0.0345776 prot_G00665 → 2-(alpha-Hydroxyethyl)thiamine diphosphate + CO2, carbon dioxide  (chloroplast)
   Genes: ATTul_0_3G43760

5. (2R,3S)-3-methylmalate:NAD+ oxidoreductase (R00994_EXP_2), EC 1.1.1.85
   NADH + 2 H+, proton + 2-Oxobutanoate + CO2, carbon dioxide + 1.33122 prot_P93832 → D-erythro-3-Methylmalate + NAD+  (chloroplast)
   Genes: At1g80560

6. (2R,3S)-3-methylmalate:NAD+ oxidoreductase (reversible) (R00994_REV_EXP_2), EC 1.1.1.85
   D-erythro-3-Methylmalate + NAD+ + 1.33122 prot_P93832 → NADH + 2 H+, proton + 2-Oxobutanoate + CO2, carbon dioxide  (chloroplast)
   Genes: At1g80560

7. (2R,3S)-3-methylmalate:NAD+ oxidoreductase (R00994_EXP_3), EC 1.1.1.85
   NADH + 2 H+, proton + 2-Oxobutanoate + CO2, carbon dioxide + 1.35549 prot_Q9FMT1 → D-erythro-3-Methylmalate + NAD+  (chloroplast)
   Genes: At5g14200

8. (2R,3S)-3-methylmalate:NAD+ oxidoreductase (reversible) (R00994_REV_EXP_3), EC 1.1.1.85
   D-erythro-3-Methylmalate + NAD+ + 1.35549 prot_Q9FMT1 → NADH + 2 H+, proton + 2-Oxobutanoate + CO2, carbon dioxide  (chloroplast)
   Genes: At5g14200

9. L-Isoleucine:2-oxoglutarate aminotransferase (R02199), EC 2.6.1.42
   alpha-Ketoglutarate, 2-Oxoglutarate + H+, proton + L-Isoleucine + 0.0598707 prot_G00682 → Glutamate + (S)-3-Methyl-2-oxopentanoic acid  (chloroplast)
   Genes: ATTul_0_3G44840

10. L-Leucine:2-oxoglutarate aminotransferase (reversible) (R01090_REV), EC 2.6.1.42
   Glutamate + 4-Methyl-2-oxopentanoate + 0.148821 prot_G00682 → alpha-Ketoglutarate, 2-Oxoglutarate + L-Leucine  (chloroplast)
   Genes: ATTul_0_3G44840

11. L-Leucine:2-oxoglutarate aminotransferase (R01090), EC 2.6.1.42
   alpha-Ketoglutarate, 2-Oxoglutarate + L-Leucine + 0.086095 prot_G00682 → Glutamate + 4-Methyl-2-oxopentanoate  (chloroplast)
   Genes: ATTul_0_3G44840

12. L-Valine:2-oxoglutarate aminotransferase (reversible) (R01214_REV), EC 2.6.1.42
   Glutamate + 3-Methyl-2-oxobutanoate + 0.0598707 prot_G00682 → alpha-Ketoglutarate, 2-Oxoglutarate + L-Valine  (chloroplast)
   Genes: ATTul_0_3G44840

13. L-Valine:2-oxoglutarate aminotransferase (R01214), EC 2.6.1.42
   alpha-Ketoglutarate, 2-Oxoglutarate + L-Valine + 0.0846951 prot_G00682 → Glutamate + 3-Methyl-2-oxobutanoate  (chloroplast)
   Genes: ATTul_0_3G44840

14. L-Isoleucine:2-oxoglutarate aminotransferase (reversible) (R02199_REV), EC 2.6.1.42
   Glutamate + (S)-3-Methyl-2-oxopentanoic acid + 0.0598707 prot_G00682 → alpha-Ketoglutarate, 2-Oxoglutarate + H+, proton + L-Isoleucine  (chloroplast)
   Genes: ATTul_0_3G44840

15. 2-Isopropylmalate hydro-lyase (R03968), EC 4.2.1.33
   2 H+, proton + alpha-Isopropylmalate + 7.76034e-05 prot_G00450 + 0.000159758 prot_G00996 → H2O, water + 2-Isopropylmaleate  (chloroplast)
   Genes: ATTul_0_2G41920 and ATTul_0_4G20910

16. acetyl-CoA:3-methyl-2-oxobutanoate C-acetyltransferase (thioester-hydrolysing, carboxymethyl-forming); (R01213_EXP_1), EC 2.3.3.13
   H2O, water + [FA0705] CoA 2:0 [Acetyl coenzyme A] + 3-Methyl-2-oxobutanoate + 0.0353574 prot_G00279 → H+, proton + alpha-Isopropylmalate + CoA  (chloroplast)
   Genes: ATTul_0_1G27210

17. 3-Isopropylmalate hydro-lyase (R04001), EC 4.2.1.33
   2 H+, proton + (2R,3S)-3-Isopropylmalate + 7.76034e-05 prot_G00450 + 0.000159758 prot_G00996 → H2O, water + 2-Isopropylmaleate  (chloroplast)
   Genes: ATTul_0_2G41920 and ATTul_0_4G20910

18. acetyl-CoA:3-methyl-2-oxobutanoate C-acetyltransferase (thioester-hydrolysing, carboxymethyl-forming); (R01213_EXP_2), EC 2.3.3.13
   H2O, water + [FA0705] CoA 2:0 [Acetyl coenzyme A] + 3-Methyl-2-oxobutanoate + 0.034979 prot_G00336 → H+, proton + alpha-Isopropylmalate + CoA  (chloroplast)
   Genes: ATTul_0_1G66550

19. (2R,3S)-3-isopropylmalate:NAD+ oxidoreductase (R04426), EC 1.1.1.85
   H+, proton + (2R,3S)-3-Isopropylmalate + NAD+ + 1.10537 prot_G00004 → NADH + (2S)-2-Isopropyl-3-oxosuccinate  (chloroplast)
   Genes: ATTul_0_1G72790

20. 2-Oxo-4-methyl-3-carboxypentanoate decarboxylation (R01652), EC 1.1.1.85
   (2S)-2-Isopropyl-3-oxosuccinate + 1.10537 prot_G00004 → H+, proton + 4-Methyl-2-oxopentanoate + CO2, carbon dioxide  (chloroplast)
   Genes: ATTul_0_1G72790

21. (R)-2,3-Dihydroxy-3-methylbutanoate:NADP+ oxidoreductase (isomerizing) (reversible) (R04440_REV), EC 1.1.1.86
   NADPH + H+, proton + 3-Hydroxy-3-methyl-2-oxobutanoic acid + 3.27932 prot_G00900 → NADP+ + (R)-2,3-dihydroxy-3-methylbutanoate  (chloroplast)
   Genes: ATTul_0_3G53340

22. (R)-2,3-Dihydroxy-3-methylbutanoate:NADP+ oxidoreductase (isomerizing) (R04440), EC 1.1.1.86
   NADP+ + (R)-2,3-dihydroxy-3-methylbutanoate + 3.27932 prot_G00900 → NADPH + H+, proton + 3-Hydroxy-3-methyl-2-oxobutanoic acid  (chloroplast)
   Genes: ATTul_0_3G53340

23. (R)-2,3-Dihydroxy-3-methylpentanoate:NADP+ oxidoreductase (isomerizing) (reversible) (R05068_REV), EC 1.1.1.86
   NADPH + H+, proton + (R)-3-Hydroxy-3-methyl-2-oxopentanoate + 3.27932 prot_G00900 → NADP+ + (R)-2,3-Dihydroxy-3-methylpentanoate  (chloroplast)
   Genes: ATTul_0_3G53340

24. (R)-2,3-Dihydroxy-3-methylpentanoate:NADP+ oxidoreductase (isomerizing) (R05068), EC 1.1.1.86
   NADP+ + (R)-2,3-Dihydroxy-3-methylpentanoate + 3.27932 prot_G00900 → NADPH + H+, proton + (R)-3-Hydroxy-3-methyl-2-oxopentanoate  (chloroplast)
   Genes: ATTul_0_3G53340

25. rxn05109 (R07399), EC 2.3.3.21
   H2O, water + Pyruvate + [FA0705] CoA 2:0 [Acetyl coenzyme A] + H+, proton + 0.447474 prot_standard → (R)-2-Methylmalate + CoA  (chloroplast)
   Note: Evidence and GPR from Uniprot or BRENDA

26. (R)-2-methylmalate hydro-lyase (2-methylmaleate-forming) (R03896), EC 4.2.1.35
   (R)-2-Methylmalate + 0.447474 prot_standard → H2O, water + 2-Methylmaleate  (chloroplast)
   Note: Evidence and GPR from Uniprot or BRENDA

27. acetyl-CoA:3-methyl-2-oxobutanoate C-acetyltransferase (thioester-hydrolysing, carboxymethyl-forming); (R01213_EXP_3), EC 2.3.3.13
   H2O, water + [FA0705] CoA 2:0 [Acetyl coenzyme A] + 3-Methyl-2-oxobutanoate + 0.0282741 prot_G01207 → H+, proton + alpha-Isopropylmalate + CoA  (chloroplast)
   Genes: ATTul_0_5G29640

28. pyruvate:2-oxobutanoate acetaldehydetransferase (decarboxylating) (R08648), EC 2.2.1.6
   Pyruvate + 2 H+, proton + 2-Oxobutanoate + 1.04377 prot_G00665 → (S)-2-Aceto-2-hydroxybutanoate + CO2, carbon dioxide  (chloroplast)
   Genes: ATTul_0_3G43760

29. (S)-2-Aceto-2-hydroxybutanoate:NADP+ oxidoreductase (isomerizing) (R05069), EC 1.1.1.86
   (S)-2-Aceto-2-hydroxybutanoate + 3.27932 prot_G00900 → (R)-3-Hydroxy-3-methyl-2-oxopentanoate  (chloroplast)
   Genes: ATTul_0_3G53340

30. (S)-2-Aceto-2-hydroxybutanoate:NADP+ oxidoreductase (isomerizing) (reversible) (R05069_REV), EC 1.1.1.86
   (R)-3-Hydroxy-3-methyl-2-oxopentanoate + 3.27932 prot_G00900 → (S)-2-Aceto-2-hydroxybutanoate  (chloroplast)
   Genes: ATTul_0_3G53340

31. 2-methylmaleate hydratase; (R03898), EC 4.2.1.35
   H2O, water + 2-Methylmaleate + 0.447474 prot_standard → D-erythro-3-Methylmalate  (chloroplast)
   Note: Evidence and GPR from Uniprot or BRENDA

32. 2-Isopropylmalate hydro-lyase (reversible) (R03968_REV), EC 4.2.1.33
   H2O, water + 2-Isopropylmaleate + 7.76034e-05 prot_G00450 + 0.000159758 prot_G00996 → 2 H+, proton + alpha-Isopropylmalate  (chloroplast)
   Genes: ATTul_0_2G41920 and ATTul_0_4G20910

33. 3-Isopropylmalate hydro-lyase (reversible) (R04001_REV), EC 4.2.1.33
   H2O, water + 2-Isopropylmaleate + 7.76034e-05 prot_G00450 + 0.000159758 prot_G00996 → 2 H+, proton + (2R,3S)-3-Isopropylmalate  (chloroplast)
   Genes: ATTul_0_2G41920 and ATTul_0_4G20910

34. (R)-2,3-Dihydroxy-3-methylbutanoate hydro-lyase (reversible) (R04441_REV), EC 4.2.1.9
   H2O, water + 3-Methyl-2-oxobutanoate + 0.599089 prot_G00894 → (R)-2,3-dihydroxy-3-methylbutanoate  (chloroplast)
   Genes: ATTul_0_3G32990

35. (R)-2,3-Dihydroxy-3-methylbutanoate hydro-lyase (R04441), EC 4.2.1.9
   (R)-2,3-dihydroxy-3-methylbutanoate + 0.599089 prot_G00894 → H2O, water + 3-Methyl-2-oxobutanoate  (chloroplast)
   Genes: ATTul_0_3G32990

36. (R)-2,3-Dihydroxy-3-methylpentanoate hydro-lyase (R05070), EC 4.2.1.9
   (R)-2,3-Dihydroxy-3-methylpentanoate + 0.599089 prot_G00894 → H2O, water + (S)-3-Methyl-2-oxopentanoic acid  (chloroplast)
   Genes: ATTul_0_3G32990

Genes: ATTul_0_3G43760, At1g31180, At1g80560, At5g14200, ATTul_0_3G18830, ATTul_0_3G44840, ATTul_0_1G27210, ATTul_0_1G66550, ATTul_0_5G29640, ATTul_0_1G72790, ATTul_0_2G41920, ATTul_0_4G20910, ATTul_0_3G53340, ATTul_0_3G32990